Caulobacter_AP07_pacbio.gbk_genome_proteins_newids (pranjan77/syncom_tests): Exchange and demand reactions
Organism: an organism or community that the file does not name
203 reactions.

Boundary reactions, cytosol, leaves the system: Aminoacetaldehyde.
Boundary reactions, extracellular space, both ways: 1,2-Diacyl-sn-glycerol (dihexadecanoyl, n-C16:0); 1,2-Diacyl-sn-glycerol (dioctadecanoyl, n-C18:0); (R)-Propane-1,2-diol; 1,3-Propanediol; 1 Acyl sn glycerol hexadecanoate; 1 Acyl sn glycerol octadecanoate; 1 Acyl sn glycerol nC181d9; 1 Acyl sn glycerol nC182d9d12; 2-3-dihydroxybenzoylserine trimer; 2-Aminoethylphosphonate; 2-Dehydro-3-deoxy-D-gluconate; 2-Dehydro-D-gluconate; 2-Oxobutanoate; 3-Methylbutanoic acid; 4-Aminobutanoate; 4-Hydroxy-benzyl alcohol; 4-Hydroxyphenylacetate; 5-Methylcytosine; 6 Aminopenicillanic acid; L-alanine-D-glutamate-meso-2,6-diaminoheptanedioate; Alpha L Arabinan; L Arabinitol; Acetate; Acetoacetate; Acetaldehyde; N-Acetyl-D-glucosamine 1-phosphate; N-Acetylneuraminate; O-Acetyl-L-serine; R Acetoin; Adenosine; Aminoimidazole-riboside; 2-Oxoglutarate; D-Alanine; L-Alanine; D-Alanyl-D-alanine; Alginate 4 units of acetylated D mannuronate and one unit ofL guluronate; D Arabinose; L-Arabinose; Alpha-L-Arabinan (3 subunits); L-Arginine; L Arginine phosphate; L-Asparagine; D-Aspartate; L-Aspartate; (R)-3-Hydroxybutanoate; R R 2 3 Butanediol; Benzoate; Calcium; Cellobiose; Methanethiol; Choline; Chorismate; Citrate; L-Citrulline; Chloride; Carboxymycobactin T (R=8 carbon, final carbon is carboxyl group); CMP; CO2; Carbon monoxide; Coenzyme A; Co2+; Coprogen; Coprogen unloaded (no Fe(III)); Copper; L-Cysteine; L-Cystathionine; 1 2 Diacyl sn glycerol nC181d9; 1 2 Diacyl sn glycerol nC182d9d12; Dextrin; Dihydroxyacetone; Dihydroxyacetone phosphate; DTMP; D-Xylonate; Enterochelin; Ethanol; D-Fructose 6-phosphate; Iron(III) chelated carboxymycobactin T (R=8 carbon, final carbon is carboxyl group); Iron (Fe3+); Fe(III)dicitrate; 2-3-dihydroxybenzoylserine trimer-Fe-III; Fe(III)hydroxamate; Fe(III)hydoxamate, unloaded; Iron III chelated mycobactin T; Fe-enterobactin; Generic ferrioxamine-Fe-III; Ferroxamine minus Fe(3); FMN C17H19N4O9P; Folate; Formate; Fumarate; Sn-Glycero-3-phosphocholine; Glycerophosphoglycerol; Glycerophosphoserine; D-Glucose 6-phosphate; D Galactarate; Glycolaldehyde; D-Glucose; D-Gluconate; D-Glucarate; L-Glutamine; L-Glutamate; Glyoxylate; Glycine; D-Glyceraldehyde; Glycerol 3-phosphate; Glycerol; Glycolate; GMP; Oxidized glutathione; Reduced glutathione; Guanine; Hydrogen; Hydrogen peroxide; H2O; Hydrogen sulfide; H+; Hexadecanoate (n-C16:0); L-Histidine; L-Homoserine; Hypoxanthine; Isocitrate; Indole 3 acetaldehyde; L-Isoleucine; Indole; Myo-Inositol; Potassium; L-Lactate; Lactose; L-Leucine; Linoleic acid (all cis C18:2) n-6; L-Lysine; Alpha Methyl D glucoside; L-Malate; D-Mannose; Beta Methylglucoside; Mycobactin T; Methanol; Magnesium; Manganese; D-Mannitol 1-phosphate; Nicotinate; Ammonium; NMN; Nitrite; Nitrate; Nitric oxide; O2; Octadecanoate (n-C18:0); Octadecenoate (n-C18:1); Octanoate (n-C8:0).
Boundary reactions, extracellular space, both ways: Octacosanoyl-CoA; L Ornithine; Ornithine; Oxalate; Phenylacetic acid; Phenylacetaldehyde; Phenylethyl alcohol; Penicillin G C16H18N2O4S; Phosphoenolpyruvate; D-phenylalanine; L-Phenylalanine; Phenylpyruvate; Phosphate; Pimelate; Propanoyl phosphate; 1-Propanol; Pyridoxal; Pyridoxine; Quinate; D-Ribose; Riboflavin C17H20N4O6; N Ribosylnicotinamide; Sulfur; Salmochelin-S2; Salmochelin-S2-Fe-III; Salmochelin-S4; Salmochelin-S4-Fe-III; L-Serine; Sulfite; Sulfate; Starch; Succinate; Triacylglycerol hexadecanoate; Triacylglycerol octadecanoate; Triacylglycerol nC181d9; Triacylglycerol nC182d9d12; D-tartrate; L-tartrate; Thiamin; L-Threonine; Toluene; L-Tryptophan; L-Tyrosine; UDP-N-acetyl-3-O-(1-carboxyvinyl)-D-glucosamine; Undecaprenyl diphosphate; Undecaprenyl phosphate; Uracil; L-Valine; Xanthine; Xylan (4 backbone units, 1 glcur side chain); Xylan (8 backbone units, 2 glcur side chain); Zinc.